One subsystem of 1841867.273 (emmamglass/ProbioticsAndWomensHealth), a genome-scale metabolic model of Merdimmobilis hominis: 6 reactions and 4 genes.
The model file names no subsystems; reactions are grouped by the subsystem or pathway that their identifiers have in BiGG, VMH, KEGG or MetaCyc, so a group may be only a fragment of its pathway.
Identifiers like min:Minf_0770 are KEGG genes, often of other species, which seem to stand in for this genome's matching genes.

- (2R)-3-hydroxy-2-methylpropanoate + NAD <-> (2S)-2-methyl-3-oxopropanoate + NADH + H+ in the cytosol. 3-Hydroxy-2-methylpropanoate:NAD+ oxidoreductase (EC 1.1.1.31, 1.1.1.35), encoded by min:Minf_0770 or pmai:CF386_10600.
- 3-Oxo-2-methylpropanoate + H2O + NAD <-> Methylmalonate + NADH + 2 H+ in the cytosol. (S)-Methylmalonate semialdehyde:NAD+ oxidoreductase (EC 1.2.1.3), encoded by css:Cst_c21730.
- TPP + 4MOP + H+ <-> 3-Methyl-1-hydroxybutyl-TPP + CO2 in the cytosol. 3-methyl-2-oxobutanoate dehydrogenase, 4-Methyl-2-oxopentanoate transforming (EC 1.2.4.4), encoded by sta:STHERM_c19760.
- 3MOP + TPP + H+ <-> 2-Methyl-1-hydroxybutyl-TPP + CO2 in the cytosol. 3-methyl-2-oxobutanoate dehydrogenase, 3-Methyl-2-oxopentanoate transforming (EC 1.2.4.4), encoded by sta:STHERM_c19760.
- 2-Methyl-1-hydroxypropyl-TPP + Lipoamide <-> TPP + S-(2-Methylpropionyl)-dihydrolipoamide in the cytosol. 3-methyl-2-oxobutanoate dehydrogenase, 2-Methyl-1-hydroxypropyl-ThPP transforming (EC 1.2.4.4), encoded by sta:STHERM_c19760.
- TPP + H+ + 3-Methyl-2-oxobutanoate <-> CO2 + 2-Methyl-1-hydroxypropyl-TPP in the cytosol. 3-methyl-2-oxobutanoate dehydrogenase (EC 1.2.4.4), encoded by sta:STHERM_c19760.

Genes: min:Minf_0770, pmai:CF386_10600, sta:STHERM_c19760, css:Cst_c21730

Subsystem: Valine, leucine and isoleucine degradation